Transport, Outer Membrane Porin in Escherichia coli str. K-12 substr. MG1655
Subsystem of ijo1366_reduced (dmccloskey/SBaaS), a genome-scale metabolic model of Escherichia coli str. K-12 substr. MG1655. It holds 22 reactions and 7 genes.

reaction | equation | compartment | EC | gene rule | PMID
CA2tex: calcium (Ca+2) transport via diffusion (extracellular to periplasm) | Calcium [extracellular] => Calcium [periplasm] | several | 3.6.3.8 | phoE or ompF or ompN or ompC | -
CLtex: chloride (Cl-1) transport via diffusion (extracellular to periplasm) | Chloride [extracellular] => Chloride [periplasm] | several | - | phoE or ompF or ompN or ompC | -
COBALT2tex: cobalt (Co+2) transport via diffusion (extracellular to periplasm) | Co2+ [extracellular] => Co2+ [periplasm] | several | - | phoE or ompF or ompN or ompC | -
CU2tex: copper (Cu+2) transport via diffusion (extracellular to periplasm) | Cu2+ [extracellular] => Cu2+ [periplasm] | several | - | ompC or phoE or ompF or ompN | -
FE2tex: iron (II) transport via diffusion (extracellular to periplasm) | Fe2+ [extracellular] => Fe2+ [periplasm] | several | - | phoE or ompF or ompN or ompC | -
GLCtex: glucose transport via diffusion (extracellular to periplasm) | D-Glucose [extracellular] => D-Glucose [periplasm] | several | - | phoE or ompF or ompN or ompC | -
Ktex: potassium transport via diffusion (extracellular to periplasm) | potassium [extracellular] => potassium [periplasm] | several | - | phoE or ompF or ompN or ompC | -
MG2tex: magnesium (Mg+2) transport via diffusion (extracellular to periplasm) | magnesium [extracellular] => magnesium [periplasm] | several | - | phoE or ompF or ompN or ompC | -
MNtex: Manganese (Mn+2) transport via diffusion (extracellular to periplasm) | Mn2+ [extracellular] => Mn2+ [periplasm] | several | - | phoE or ompF or ompN or ompC | -
MOBDtex: molybdate transport via diffusion (extracellular to periplasm) | Molybdate [extracellular] => Molybdate [periplasm] | several | - | phoE or ompF or ompN or ompC | -
NH4tex: ammonia transport via diffusion (extracellular to periplasm) | Ammonium [extracellular] => Ammonium [periplasm] | several | - | phoE or ompF or ompN or ompC | -
NI2tex: nickel transport via diffusion (extracellular to periplasm) | nickel [extracellular] => nickel [periplasm] | several | - | phoE or ompF or ompN or ompC | -
O2tex: oxygen transport via diffusion (extracellular to periplasm) | O2 [extracellular] => O2 [periplasm] | several | - | phoE or ompF or ompN or ompC | -
PItex: phosphate transport via diffusion (extracellular to periplasm) | Phosphate [extracellular] => Phosphate [periplasm] | several | - | phoE or ompF or ompN or ompC | -
SO4tex: sulfate transport via diffusion (extracellular to periplasm) | Sulfate [extracellular] => Sulfate [periplasm] | several | - | phoE or ompF or ompN or ompC | -
Zn2tex: zinc (Zn+2) transport via diffusion (extracellular to periplasm) | Zinc [extracellular] => Zinc [periplasm] | several | - | phoE or ompF or ompN or ompC | -
5MTRtex_reverse | 5-Methylthio-D-ribose [periplasm] => 5-Methylthio-D-ribose [extracellular] | several | - | ompN or ompF or ompC or phoE | -
ACtex_reverse | Acetate [periplasm] => Acetate [extracellular] | several | - | phoE or ompF or ompN or ompC | -
CO2tex_reverse | CO2 [periplasm] => CO2 [extracellular] | several | - | phoE or ompF or ompN or ompC | -
H2Otex_reverse | H2O [periplasm] => H2O [extracellular] | several | - | ompA or ompL or ompC or phoE or ompG or ompN or ompF (can also be spontaneous) | -
Htex_reverse | H+ [periplasm] => H+ [extracellular] | several | - | ompF or ompN or ompC or phoE | -
MEOHtex_reverse | Methanol [periplasm] => Methanol [extracellular] | several | - | ompN or ompF or ompC or phoE | -